Reactions with no subsystem in an organism or community that the file does not name (part 2 of 3)
Subsystem of GCA_029023865.1 (dienerlab/2026_strain_course), a genome-scale metabolic model of an organism or community that the file does not name. It holds 369 reactions and 102 genes.

112. D-mannose transport in via proton symport (rxn05611_c0)
   H+ [extracellular space] + D-Mannose [extracellular space] ⇌ H+ [cytosol] + D-Mannose [cytosol]
   Genes: CP118969_1_928

113. Na(+)-transporting ATPase (rxn05622_c0), EC 3.6.3.7, 7.2.2.1, 7.2.2.3
   H2O [cytosol] + ATP [cytosol] + Na+ [cytosol] → Phosphate [cytosol] + H+ [cytosol] + ADP [cytosol] + Na+ [extracellular space]
   Genes: CP118969_1_1272 or CP118969_1_1447 or CP118969_1_1848 or CP118969_1_1857 or CP118969_1_2487 or CP118969_1_626 or CP118969_1_628

114. riboflavin transport in via proton symport (rxn05645_c0)
   H+ [extracellular space] + Riboflavin [extracellular space] → H+ [cytosol] + Riboflavin [cytosol]
   Genes: CP118969_1_1291 or CP118969_1_382

115. L-rhamnose transport via proton symport (rxn05646_c0)
   H+ [extracellular space] + L-Rhamnose [extracellular space] ⇌ H+ [cytosol] + L-Rhamnose [cytosol]
   Genes: CP118969_1_353 or CP118969_1_354 or CP118969_1_539 or CP118969_1_540 or CP118970_1_49 or CP118970_1_50

116. salicin transport via PEP:Pyr PTS (rxn05647_c0)
   Phosphoenolpyruvate [cytosol] + Salicin [extracellular space] → Pyruvate [cytosol] + Salicin-6P [cytosol]

117. D-sorbitol transport in via proton symport (rxn05648_c0)
   H+ [extracellular space] + Sorbitol [extracellular space] ⇌ H+ [cytosol] + Sorbitol [cytosol]
   Genes: CP118969_1_926 or CP118969_1_928

118. D-serine transport via proton symport (rxn05649_c0), EC 2.A.3.1.-
   H+ [extracellular space] + D-Serine [extracellular space] ⇌ H+ [cytosol] + D-Serine [cytosol]
   Genes: CP118969_1_2415 or CP118969_1_361 or CP118969_1_362

119. sulfate transport in via proton symport (rxn05651_c0), EC 2.A.53.-.-
   2 H+ [extracellular space] + Sulfate [extracellular space] ⇌ 2 H+ [cytosol] + Sulfate [cytosol]

120. sulfate transport via sodium symport (rxn12811_c0)
   2 Na+ [extracellular space] + Sulfate [extracellular space] ⇌ Sulfate [cytosol] + 2 Na+ [cytosol]

121. sucrose transport via PEP:Pyr PTS (rxn05655_c0)
   Phosphoenolpyruvate [cytosol] + Sucrose [extracellular space] → Pyruvate [cytosol] + 6-Phosphosucrose [cytosol]

122. L-tryptophan transport in via proton symport (rxn05663_c0), EC 2.A.3.1.-
   H+ [extracellular space] + L-Tryptophan [extracellular space] ⇌ H+ [cytosol] + L-Tryptophan [cytosol]
   Genes: CP118969_1_2415 or CP118969_1_558

123. D-galacturonate transport via proton symport, reversible (rxn05673_c0), EC 2.A.1.14.-
   H+ [extracellular space] + D-Galacturonate [extracellular space] ⇌ H+ [cytosol] + D-Galacturonate [cytosol]
   Genes: CP118969_1_928

124. Xanthosine transport via proton symport (rxn05680_c0)
   H+ [extracellular space] + Xanthosine [extracellular space] ⇌ H+ [cytosol] + Xanthosine [cytosol]
   Genes: CP118969_1_1420 or CP118969_1_1422 or CP118969_1_783 or CP118969_1_999

125. L-fucose transport via proton symport (rxn05691_c0)
   H+ [extracellular space] + L-Fucose [extracellular space] ⇌ H+ [cytosol] + L-Fucose [cytosol]
   Genes: CP118969_1_1420 or CP118969_1_783

126. L-alanine transport via ABC system (periplasm) (rxn08097_c0), EC 3.6.3.22
   H2O [cytosol] + ATP [cytosol] + L-Alanine [extracellular space] → Phosphate [cytosol] + H+ [cytosol] + ADP [cytosol] + L-Alanine [cytosol]
   Genes: CP118969_1_1583 or CP118969_1_595 or CP118969_1_632

127. Chloride/proton antiport (rxn08233_c0)
   H+ [cytosol] + 2 Cl- [extracellular space] ⇌ H+ [extracellular space] + 2 Cl- [cytosol]

128. D-lactate transport via proton symport (periplasm) (rxn08350_c0)
   H+ [extracellular space] + D-Lactate [extracellular space] ⇌ H+ [cytosol] + D-Lactate [cytosol]
   Genes: CP118969_1_1258 or CP118969_1_1625 or CP118969_1_2285 or CP118969_1_802

129. transport of d-lactate [extraorganism-cytosol](secondary symport) (rxn12366_c0)
   H+ [extracellular space] + D-Lactate [periplasm] ⇌ H+ [cytosol] + D-Lactate [cytosol]
   Genes: CP118969_1_1258 or CP118969_1_1625 or CP118969_1_2285 or CP118969_1_802

130. Fructose transport via PEP:Pyr PTS (f6p generating) (periplasm) (rxn08535_c0)
   Phosphoenolpyruvate [cytosol] + D-Fructose [extracellular space] → Pyruvate [cytosol] + D-fructose-6-phosphate [cytosol]
   Genes: CP118969_1_128 or CP118969_1_1562 or CP118969_1_705 or CP118969_1_706 or CP118969_1_707 or CP118969_1_974

131. Mercury (Hg+2) ABC transporter (periplasm) (rxn08715_c0)
   H2O [cytosol] + ATP [cytosol] + Hg2+ [cytosol] → Phosphate [cytosol] + H+ [cytosol] + ADP [cytosol] + Hg2+ [extracellular space]
   Genes: CP118969_1_105 or CP118969_1_1701

132. L-idonate transport via proton symport, reversible (periplasm) (rxn08742_c0), EC 3.6.3.-
   H+ [extracellular space] + L-Idonate [extracellular space] ⇌ H+ [cytosol] + L-Idonate [cytosol]
   Genes: CP118969_1_2404

133. K(+)-importing ATPase (rxn08762_c0), EC 3.6.3.10, 3.6.3.12, 7.2.2.d
   H2O [cytosol] + ATP [cytosol] + K+ [extracellular space] → Phosphate [cytosol] + H+ [cytosol] + ADP [cytosol] + K+ [cytosol]
   Genes: CP118969_1_1194 or CP118969_1_1196 or CP118969_1_1272 or CP118969_1_1447 or CP118969_1_1848 or CP118969_1_2487

134. maltotetraose transport via ABC system (periplasm) (rxn08877_c0), EC 3.6.3.18, 7.5.2.1
   H2O [cytosol] + ATP [cytosol] + Maltotetraose [extracellular space] → Phosphate [cytosol] + H+ [cytosol] + ADP [cytosol] + Maltotetraose [cytosol]
   Genes: CP118969_1_1165 or CP118969_1_423 or CP118969_1_736 or CP118969_1_737 or CP118969_1_738

135. Mg2+-importing ATPase (rxn08924_c0), EC 3.6.3.2, 7.2.2.m
   H2O [cytosol] + ATP [cytosol] + Mg [extracellular space] → Phosphate [cytosol] + H+ [cytosol] + ADP [cytosol] + Mg [cytosol]
   Genes: CP118969_1_1272 or CP118969_1_1447 or CP118969_1_1848 or CP118969_1_2487

136. maltose transport in via proton symport (rxn09673_c0)
   Maltose [extracellular space] + H+ [extracellular space] ⇌ H+ [cytosol] + Maltose [cytosol]
   Genes: CP118969_1_1165 or CP118969_1_423 or CP118969_1_738

137. D-fructose transport in via proton symport (rxn09681_c0)
   H+ [extracellular space] + D-Fructose [extracellular space] ⇌ H+ [cytosol] + D-Fructose [cytosol]

138. S-adenosylmethionine permease SAM3 (rxn09696_c0)
   H+ [extracellular space] + S-Adenosyl-L-methionine [extracellular space] ⇌ H+ [cytosol] + S-Adenosyl-L-methionine [cytosol]
   Genes: CP118969_1_372

139. Lead (Pb+2) ABC transporter (rxn10344_c0)
   H2O [cytosol] + ATP [cytosol] + Pb [cytosol] → Phosphate [cytosol] + H+ [cytosol] + ADP [cytosol] + Pb [extracellular space]
   Genes: CP118969_1_105 or CP118969_1_1701 or CP118969_1_2240

140. H+/K+ gastric/non-gastric P-ATPase and ABC ATPase (rxn10558_c0)
   H2O [cytosol] + ATP [cytosol] + K+ [extracellular space] → Phosphate [cytosol] + ADP [cytosol] + H+ [extracellular space] + K+ [cytosol]
   Genes: CP118969_1_1194 or CP118969_1_1196 or CP118969_1_1272 or CP118969_1_1447 or CP118969_1_1848 or CP118969_1_2487

141. Na+/K+-exchanging ATPase (rxn10578_c0)
   H2O [cytosol] + ATP [cytosol] + Na+ [cytosol] + K+ [extracellular space] → Phosphate [cytosol] + H+ [cytosol] + ADP [cytosol] + Na+ [extracellular space] + K+ [cytosol]
   Genes: CP118969_1_1194 or CP118969_1_1196 or CP118969_1_1272 or CP118969_1_1447 or CP118969_1_1848 or CP118969_1_2487

142. potassium sodium antiporter (rxn10820_c0)
   Na+ [extracellular space] + K+ [cytosol] ⇌ Na+ [cytosol] + K+ [extracellular space]
   Genes: CP118969_1_1885 or CP118969_1_1886 or CP118969_1_2127

143. L-arabinose transport via ABC system (rxn10822_c0)
   H2O [cytosol] + ATP [cytosol] + D-Arabinose [extracellular space] → Phosphate [cytosol] + H+ [cytosol] + ADP [cytosol] + D-Arabinose [cytosol]
   Genes: CP118969_1_1420 or CP118969_1_423 or CP118969_1_783

144. D-Arabinose transport via proton symport (rxn12574_c0)
   H+ [extracellular space] + D-Arabinose [extracellular space] ⇌ H+ [cytosol] + D-Arabinose [cytosol]
   Genes: CP118969_1_926 or CP118969_1_928

145. CoA transporter (rxn10832_c0)
   CoA [extracellular space] ⇌ CoA [cytosol]
   Genes: CP118969_1_856

146. Lactose transport via PEP:Pyr PTS (rxn10865_c0)
   Phosphoenolpyruvate [cytosol] + LACT [extracellular space] → Pyruvate [cytosol] + Lactose-6-phosphate [cytosol]
   Genes: CP118970_1_11

147. ATP phosphohydrolase (polar-amino-acid-importing) (rxn10883_c0), EC 3.6.3.21
   H2O [cytosol] + ATP [cytosol] + L-Serine [extracellular space] → Phosphate [cytosol] + H+ [cytosol] + ADP [cytosol] + L-Serine [cytosol]
   Genes: CP118969_1_1583 or CP118969_1_595 or CP118969_1_632

148. rxn11140 (rxn11140_c0)
   H2O [cytosol] + ATP [cytosol] + Maltodextrin [extracellular space] → Phosphate [cytosol] + H+ [cytosol] + ADP [cytosol] + Maltodextrin [cytosol]
   Genes: CP118969_1_1165 or CP118969_1_423

149. transport of lactate [extraorganism-cytosol](secondary symport) (rxn12365_c0)
   H+ [extracellular space] + L-Lactate [periplasm] ⇌ H+ [cytosol] + L-Lactate [cytosol]
   Genes: CP118969_1_1258 or CP118969_1_1625 or CP118969_1_2285 or CP118969_1_802

150. L-lactate reversible transport via proton symport (rxn05602_c0)
   H+ [extracellular space] + L-Lactate [extracellular space] ⇌ H+ [cytosol] + L-Lactate [cytosol]
   Genes: CP118969_1_1258 or CP118969_1_1625 or CP118969_1_2285 or CP118969_1_802

151. L-lactate transport out via proton antiport (rxn10818_c0)
   L-Lactate [cytosol] + H+ [extracellular space] → H+ [cytosol] + L-Lactate [extracellular space]
   Genes: CP118969_1_1258 or CP118969_1_1625 or CP118969_1_2285 or CP118969_1_802

152. transport of fumarate [extraorganism-cytosol](secondary symport) (rxn12423_c0)
   H+ [extracellular space] + Fumarate [periplasm] ⇌ H+ [cytosol] + Fumarate [cytosol]
   Genes: CP118969_1_54

153. Transport of dicarboxylates, extracellular (rxn05561_c0), EC 2.A.56.-.-
   2 H+ [extracellular space] + Fumarate [extracellular space] ⇌ 2 H+ [cytosol] + Fumarate [cytosol]
   Genes: CP118969_1_54

154. FUMt3 (rxn10901_c0)
   Fumarate [cytosol] + H+ [extracellular space] → H+ [cytosol] + Fumarate [extracellular space]
   Genes: CP118969_1_54

155. succinate dehydrogenase (menaquinol 7:0 proton) (rxn13706_c0), EC 1.3.5.1
   Fumarate [cytosol] + mql7 [extracellular space] ⇌ Succinate [cytosol] + Menaquinone 7 [extracellular space]

156. Transport of succinate, extracellular (rxn05654_c0), EC 2.A.56.-.-
   2 H+ [extracellular space] + Succinate [extracellular space] ⇌ 2 H+ [cytosol] + Succinate [cytosol]
   Genes: CP118969_1_54

157. succinate transport out via proton antiport (periplasm) (rxn09270_c0)
   Succinate [cytosol] + H+ [extracellular space] → H+ [cytosol] + Succinate [extracellular space]
   Genes: CP118969_1_54

158. fumarate reductase complex (i.e. FRD, involved in anaerobic respiration, repressed in aerobic respiration) (rxn09272_c0), EC 1.3.5.1
   Succinate + Ubiquinone-8 → Fumarate + Ubiquinol-8  (cytosol)

159. succinate dehydrogenase (methylmenaquinol 7: 0proton) (rxn13707_c0), EC 1.3.5.1
   Fumarate [cytosol] + methymenaquinol 7 [extracellular space] → Succinate [cytosol] + methylmenaquinone 7 [extracellular space]

160. fumarate reductase (rxn08527_c0), EC 1.3.5.1
   Fumarate + Menaquinol 8 → Succinate + Menaquinone 8  (cytosol)

161. fumarate reductase (rxn08528_c0), EC 1.3.5.1
   Fumarate + 2-Demethylmenaquinol 8 → Succinate + 2-Demethylmenaquinone 8  (cytosol)

162. transport of l-tyrosine [extraorganism-cytosol](secondary symport) (rxn12459_c0)
   H+ [extracellular space] + L-Tyrosine [periplasm] ⇌ H+ [cytosol] + L-Tyrosine [cytosol]
   Genes: CP118969_1_2415 or CP118969_1_558

163. TYRt6 (rxn05301_c0), EC 2.A.3.1.-
   H+ [extracellular space] + L-Tyrosine [extracellular space] ⇌ H+ [cytosol] + L-Tyrosine [cytosol]
   Genes: CP118969_1_2415 or CP118969_1_558

164. L-tyrosine transport in via proton antiport (vacuolar) (rxn13411_c0)
   L-Tyrosine [cytosol] + H+ [extracellular space] → H+ [cytosol] + L-Tyrosine [extracellular space]
   Genes: CP118969_1_2415 or CP118969_1_558

165. transport of fe+2 [extraorganism-cytosol](secondary symport) (rxn12504_c0)
   H+ [extracellular space] + Fe2+ [periplasm] → H+ [cytosol] + Fe2+ [cytosol]
   Genes: CP118969_1_1085

166. Transport of Fe2+ (rxn08473_c0)
   H+ [extracellular space] + Fe2+ [extracellular space] ⇌ H+ [cytosol] + Fe2+ [cytosol]
   Genes: CP118969_1_1085

167. iron (Fe+2) transport out via proton antiport (periplasm) (rxn08474_c0)
   Fe2+ [cytosol] + H+ [extracellular space] → H+ [cytosol] + Fe2+ [extracellular space]
   Genes: CP118969_1_1085

168. iron (II) transport via ABC system (rxn05555_c0)
   H2O [cytosol] + ATP [cytosol] + Fe2+ [extracellular space] → Phosphate [cytosol] + H+ [cytosol] + Fe2+ [cytosol] + ADP [cytosol]
   Genes: CP118969_1_1701

169. Glycerol transport via proton symport (rxn12529_c0)
   H+ [extracellular space] + Glycerol [extracellular space] → H+ [cytosol] + Glycerol [cytosol]

170. Xylitol transport via proton symport (rxn12532_c0)
   H+ [extracellular space] + Xylitol [extracellular space] ⇌ H+ [cytosol] + Xylitol [cytosol]
   Genes: CP118969_1_926 or CP118969_1_928

171. Mannitol transport via proton symport (rxn12587_c0)
   H+ [extracellular space] + D-Mannitol [extracellular space] ⇌ H+ [cytosol] + D-Mannitol [cytosol]
   Genes: CP118969_1_926 or CP118969_1_928

172. Agmatine transport via proton antiport (rxn12597_c0)
   Agmatine [cytosol] + 2 H+ [extracellular space] → 2 H+ [cytosol] + Agmatine [extracellular space]
   Genes: CP118969_1_713

173. NADH-Ubiquinone Oxidoreductase (Na+ translocating) (rxn13753_c0)
   H+ [cytosol] + NADH [cytosol] + 2 Na+ [cytosol] + Ubiquinone-8 [cytosol] → NAD [cytosol] + 2 Na+ [extracellular space] + Ubiquinol-8 [cytosol]
   Genes: CP118969_1_1841 or CP118969_1_2127 or CP118970_1_41

174. 4-Aminobutyrate transport via ABC system (rxn13794_c0)
   H2O [cytosol] + ATP [cytosol] + GABA [extracellular space] → Phosphate [cytosol] + H+ [cytosol] + ADP [cytosol] + GABA [cytosol]
   Genes: CP118969_1_1165 or CP118969_1_423

175. D-mannose transport via ABC system (rxn13849_c0)
   H2O [cytosol] + ATP [cytosol] + D-Mannose [extracellular space] → Phosphate [cytosol] + H+ [cytosol] + ADP [cytosol] + D-Mannose [cytosol]

176. D-mannitol transport via ABC system (rxn13853_c0)
   H2O [cytosol] + ATP [cytosol] + D-Mannitol [extracellular space] → Phosphate [cytosol] + H+ [cytosol] + ADP [cytosol] + D-Mannitol [cytosol]
   Genes: CP118969_1_423

177. folate ABC transporter (rxn90019_c0)
   H2O [cytosol] + ATP [cytosol] + Folate [extracellular space] → Phosphate [cytosol] + H+ [cytosol] + ADP [cytosol] + Folate [cytosol]
   Genes: CP118969_1_277 or CP118969_1_278 or CP118969_1_279

178. H2Ot5 (rxn05319_c0)
   H2O [extracellular space] ⇌ H2O [cytosol]

179. CO2 transporter via diffusion (rxn05467_c0)
   CO2 [extracellular space] ⇌ CO2 [cytosol]

180. O2 transport via diffusion (rxn05468_c0)
   O2 [extracellular space] ⇌ O2 [cytosol]

181. 5-Methylthio-D-ribose transport in/out via proton symport (rxn05481_c0)
   H+ [extracellular space] + 5-Methylthio-D-ribose [extracellular space] ⇌ H+ [cytosol] + 5-Methylthio-D-ribose [cytosol]

182. acetate reversible transport via proton symport (rxn05488_c0), EC 2.A.1.13.-
   H+ [extracellular space] + Acetate [extracellular space] ⇌ H+ [cytosol] + Acetate [cytosol]

183. propionate transp or t in via proton symp or t (rxn05634_c0), EC 2.A.20.-.-
   H+ [extracellular space] + Propionate [extracellular space] ⇌ H+ [cytosol] + Propionate [cytosol]

184. Urea transport via facilitate diffusion (rxn05667_c0)
   Urea [extracellular space] ⇌ Urea [cytosol]

185. (R)-Propane-1,2-diol transport via diffusion (extracellular to periplasm) (rxn07919_c0)
   (R)-1,2-Propanediol [cytosol] ⇌ (R)-1,2-Propanediol [extracellular space]

186. (S)-Propane-1,2-diol transport via diffusion (extracellular to periplasm) (rxn07921_c0)
   1,2-Propanediol [cytosol] ⇌ 1,2-Propanediol [extracellular space]

187. Cyanide transport via diffusion (extracellular to periplasm) (rxn08276_c0)
   HCN [cytosol] ⇌ HCN [extracellular space]

188. Dimethyl sulfoxide transport via diffusion (extracellular to periplasm) (rxn08358_c0)
   DMSO [cytosol] ⇌ DMSO [extracellular space]

189. Dimethyl sulfide transport via diffusion (extracellular to periplasm) (rxn08359_c0)
   Methyl sulfide [cytosol] ⇌ Methyl sulfide [extracellular space]

190. ethanol transport via diffusion (extracellular to periplasm) (rxn08428_c0)
   Ethanol [cytosol] ⇌ Ethanol [extracellular space]

191. Glyceraldehyde transport via diffusion (extracellular to periplasm) (rxn08635_c0)
   D-Glyceraldehyde [cytosol] ⇌ D-Glyceraldehyde [extracellular space]

192. hydrogen peroxide transport via diffusion (external) (rxn08685_c0)
   H2O2 [cytosol] ⇌ H2O2 [extracellular space]

193. h2s transport (periplasm) (rxn08689_c0)
   H+ [cytosol] + H2S [cytosol] ⇌ H+ [extracellular space] + H2S [extracellular space]

194. hydrogen transport via diffusion (extracellular to periplasm) (rxn08691_c0)
   H2 [cytosol] ⇌ H2 [extracellular space]

195. Indole transport via diffusion (extracellular to periplasm) (rxn08751_c0)
   indol [cytosol] ⇌ indol [extracellular space]

196. molybdate transport via diffusion (extracellular to periplasm) (rxn08956_c0)
   Molybdate [cytosol] ⇌ Molybdate [extracellular space]

197. nitrious oxide transport via diffusion (extracellular to periplasm) (rxn08966_c0)
   Nitrous oxide [cytosol] ⇌ Nitrous oxide [extracellular space]

198. nitric oxide transport via diffusion (extracellular to periplasm) (rxn09008_c0)
   NO [cytosol] ⇌ NO [extracellular space]

199. propanal transport via diffusion (extracellular to periplasm) (rxn09169_c0)
   Propanal [cytosol] ⇌ Propanal [extracellular space]

200. Trimethylamine N-oxide transport via diffusion (extracellular to periplasm) (rxn09317_c0)
   (CH3)3NO [cytosol] ⇌ (CH3)3NO [extracellular space]

201. Methanethiol Transport (rxn10470_c0)
   MTTL [extracellular space] ⇌ MTTL [cytosol]

202. Methane Transport (rxn10471_c0)
   Methane [extracellular space] ⇌ Methane [cytosol]

203. CO transporter via diffusion (rxn10480_c0)
   H+ [extracellular space] + CO [cytosol] ⇌ H+ [cytosol] + CO [extracellular space]

204. Methanol diffusion (rxn10570_c0)
   Methanol [extracellular space] ⇌ Methanol [cytosol]

205. methanol:NAD+ oxidoreductase (rxn00430_c0), EC 1.1.1.244
   NAD + Methanol ⇌ H+ + NADH + Formaldehyde  (cytosol)

206. formaldehyde transport via diffusion (extracellular to periplasm) (rxn08461_c0)
   Formaldehyde [cytosol] ⇌ Formaldehyde [extracellular space]

207. formaldehyde:NAD+ oxidoreductase (mycothiol-formylating) (rxn03618_c0), EC 1.1.1.306
   NAD + Formaldehyde + Mycothiol ⇌ H+ + NADH + S-Formylmycothiol  (cytosol)

208. S-(hydroxymethyl)mycothiol:NAD+ oxidoreductase (rxn15991_c0), EC 1.1.1.306
   NAD + (1S,2R,3R,4S,5S,6R)-2,3,4,5,6-pentahydroxycyclohexyl 2-{[N-acetyl-S-(hydroxymethyl)-L-cysteinyl]amino}-2-deoxy-alpha-D-glucopyranoside ⇌ H+ + NADH + S-Formylmycothiol  (cytosol)

209. Formaldehyde:NAD+ oxidoreductase (rxn00429_c0), EC 1.2.1.46
   H2O + NAD + Formaldehyde → 2 H+ + NADH + Formate  (cytosol)

210. oxalate formate antiporter (rxn27362_c0)
   Formate [cytosol] + H+ [extracellular space] + Oxalate [extracellular space] ⇌ H+ [cytosol] + Oxalate [cytosol] + Formate [extracellular space]

211. Oxalate transport via proton symport (rxn12615_c0)
   2 H+ [extracellular space] + Oxalate [extracellular space] ⇌ 2 H+ [cytosol] + Oxalate [cytosol]

212. formaldehyde thf binding (rxn12217_c0)
   Tetrahydrofolate + Formaldehyde → H2O + 5-10-Methylenetetrahydrofolate  (cytosol)

213. methylene tetrahydrofolate reductase (bifurcating) (rxn90071_c0)
   2 NAD + 5-Methyltetrahydrofolate + 2 Reducedferredoxin ⇌ 2 NADH + 5-10-Methylenetetrahydrofolate + 2 Oxidizedferredoxin  (cytosol)

214. Nitrogen exchange, diffusion (rxn10577_c0)
   N2 [extracellular space] ⇌ N2 [cytosol]

215. Ex16 (rxn31154_c0)
   hn [extracellular space] ⇌ hn [cytosol]

216. TrnRxn_cpd03662 (rxn39175_c0)
   n-Butanol [cytosol] ⇌ n-Butanol [extracellular space]

217. Acetone diffusion (rxn90022_c0)
   Acetone [cytosol] ⇌ Acetone [extracellular space]

218. rxn90023_c0
   1,3-Propanediol [cytosol] ⇌ 1,3-Propanediol [extracellular space]

219. skatole diffusion (rxn90147_c0)
   Skatole [extracellular space] ⇌ Skatole [cytosol]

220. S-Adenosyl-L-homocysteine homocysteinylribohydrolase (rxn00143_c0), EC 3.2.2.9
   H2O + S-Adenosyl-homocysteine ⇌ Adenine + S-Ribosylhomocysteine  (cytosol)

221. Dimethylallyl-diphosphate:isopentenyl-diphosphate (rxn01213_c0), EC 2.5.1.1
   Isopentenyldiphosphate + DMAPP ⇌ PPi + H+ + Geranyldiphosphate  (cytosol)

222. Chorismate hydroxymutase (rxn01258_c0), EC 5.4.4.2
   Chorismate ⇌ Isochorismate  (cytosol)

223. trehalose transport via PEP:Pyr PTS (rxn02005_c0)
   Phosphoenolpyruvate [cytosol] + TRHL [extracellular space] → Pyruvate [cytosol] + Trehalose 6-phosphate [cytosol]

224. UDP-N-acetyl-D-mannosamine:N-acetyl-beta-D-glucosaminyldiphosphoundecaprenol beta-1,4-N-acetylmannosaminyltransferase (rxn03852_c0), EC 2.4.1.187
   UDP-N-acetyl-D-mannosamine + Undecaprenyl diphospho N-acetyl-glucosamine ⇌ UDP + N-Acetyl-beta-D-mannosaminyl-1,4-N-acetyl-D- glucosaminyldiphosphoundecaprenol  (cytosol)

225. ADNt2r (rxn05318_c0)
   H+ [extracellular space] + Adenosine [extracellular space] ⇌ H+ [cytosol] + Adenosine [cytosol]

226. 1,2 diacylglycerol transport via flipping (periplasm to cytoplasm, n-C18:0) (rxn07917_c0)
   1,2-Diacyl-sn-glycerol dioctadecanoyl [extracellular space] ⇌ 1,2-Diacyl-sn-glycerol dioctadecanoyl [cytosol]

227. stearoyl-UDP-glucosyltransferase (monoglucosyl) (rxn10282_c0)
   UDP-glucose + 1,2-Diacyl-sn-glycerol dioctadecanoyl ⇌ UDP + Monoglucosyl-1,2 distearoylglycerol  (cytosol)

228. stearoyl-UDP-glucosyltransferase (diglucosyl) (rxn10273_c0)
   UDP-glucose + Monoglucosyl-1,2 distearoylglycerol ⇌ UDP + Diglucosyl-1,2 distearoylglycerol  (cytosol)

229. (2E,6E)-farnesyl-diphosphate:isopentenyl-diphosphate farnesyltranstransferase (adding 5 isopentenyl units) (rxn09037_c0), EC 2.5.1.90
   5 Isopentenyldiphosphate + Farnesyldiphosphate → 5 PPi + 5 H+ + Farnesylfarnesylgeraniol  (cytosol)

230. 1,4-dihydroxy-2-naphthoate octaprenyltransferase (rxn08333_c0), EC 2.5.1.74
   1-4-Dihydroxy-2-naphthoate + Farnesylfarnesylgeraniol → PPi + CO2 + 2-Demethylmenaquinol 8  (cytosol)

231. Pantothenate sodium symporter (periplasm) (rxn09165_c0)
   Na+ [extracellular space] + PAN [extracellular space] ⇌ Na+ [cytosol] + PAN [cytosol]

232. Poly(glycerol-phosphate) alpha-glucosyltransferase (rxn10193_c0), EC 2.4.1.52
   45 UDP-glucose + Prenol-45n teichoic acid ⇌ 45 UDP + Prenol-45n teichoic acid-glucose substituted  (cytosol)

233. TECA4S (rxn10197_c0)
   H2O + 30 UDP-glucose + 30 UDP-N-acetyl-D-galactosamine ⇌ 30 H+ + 30 UDP + 30 UMP + tcam  (cytosol)

234. isoheptadecanoyl-phosphatidic acid phosphatase (rxn10238_c0), EC 3.1.3.4
   H2O + 1,2-diisoheptadecanoyl-sn-glycerol 3-phosphate → Phosphate + H+ + 1,2-Diisoheptadecanoyl-sn-glycerol  (cytosol)

235. isoheptadecanoyl-UDP-glucosyltransferase (monoglucosyl) (rxn10283_c0)
   UDP-glucose + 1,2-Diisoheptadecanoyl-sn-glycerol ⇌ UDP + Monoglucosyl-1,2 diisoheptadecanoylglycerol  (cytosol)

236. isoheptadecanoyl-UDP-glucosyltransferase (diglucosyl) (rxn10274_c0)
   UDP-glucose + Monoglucosyl-1,2 diisoheptadecanoylglycerol ⇌ UDP + Diglucosyl-1,2 diisoheptadecanoylglycerol  (cytosol)

237. anteisoheptadecanoyl-phosphatidic acid phosphatase (rxn10239_c0), EC 3.1.3.4
   H2O + 1,2-dianteisoheptadecanoyl-sn-glycerol 3-phosphate → Phosphate + H+ + 1,2-Dianteisoheptadecanoyl-sn-glycerol  (cytosol)

238. anteisoheptadecanoyl-UDP-glucosyltransferase (monoglucosyl) (rxn10284_c0)
   UDP-glucose + 1,2-Dianteisoheptadecanoyl-sn-glycerol ⇌ UDP + Monoglucosyl-1,2 dianteisoheptadecanoylglycerol  (cytosol)

239. anteisoheptadecanoyl-UDP-glucosyltransferase (diglucosyl) (rxn10275_c0)
   UDP-glucose + Monoglucosyl-1,2 dianteisoheptadecanoylglycerol ⇌ UDP + Diglucosyl-1,2 dianteisoheptadecanoylglycerol  (cytosol)

240. stearoyl-lipoteichoic acid synthesis (n=24), linked, glucose substituted (rxn10300_c0), EC 2.4.1.52
   24 UDP-glucose + Stearoyllipoteichoic acid (n=24), linked, unsubstituted ⇌ 24 UDP + Stearoyllipoteichoic acid (n=24), linked, glucose substituted  (cytosol)

241. isoheptadecanoyl-lipoteichoic acid synthesis (n=24), linked, glucose substituted (rxn10301_c0), EC 2.4.1.52
   24 UDP-glucose + Isoheptadecanoyllipoteichoic acid (n=24), linked, unsubstituted ⇌ 24 UDP + Isoheptadecanoyllipoteichoic acid (n=24), linked, glucose substituted  (cytosol)

242. anteisoheptadecanoyl-lipoteichoic acid synthesis (n=24), linked, glucose substituted (rxn10302_c0), EC 2.4.1.52
   24 UDP-glucose + Anteisoheptadecanoyllipoteichoic acid (n=24), linked, unsubstituted ⇌ 24 UDP + Anteisoheptadecanoyllipoteichoic acid (n=24), linked, glucose substituted  (cytosol)

243. stearoyl-lipoteichoic acid synthesis (n=24), linked, N-acetylglucosamine substituted (rxn10309_c0), EC 2.7.8.-
   24 UDP-N-acetylglucosamine + Stearoyllipoteichoic acid (n=24), linked, unsubstituted ⇌ 24 UDP + Stearoyllipoteichoic acid (n=24), linked, N-acetyl-D-glucosamine  (cytosol)

244. isoheptadecanoyl-lipoteichoic acid synthesis (n=24), linked, N-acetylglucosamine substituted (rxn10310_c0), EC 2.7.8.-
   24 UDP-N-acetylglucosamine + Isoheptadecanoyllipoteichoic acid (n=24), linked, unsubstituted ⇌ 24 UDP + Isoheptadecanoyllipoteichoic acid (n=24), linked, N-acetyl-D-glucosamine  (cytosol)

245. anteisoheptadecanoyl-lipoteichoic acid synthesis (n=24), linked, N-acetylglucosamine substituted (rxn10311_c0), EC 2.7.8.-
   24 UDP-N-acetylglucosamine + Anteisoheptadecanoyllipoteichoic acid (n=24), linked, unsubstituted ⇌ 24 UDP + Anteisoheptadecanoyllipoteichoic acid (n=24), linked, N-acetyl-D-glucosamine  (cytosol)

246. acetyl-CoA carboxylase carboxyl transferase subunit alpha (rxn11196_c0)
   H2O + CO2 + ATP + Acetyl-CoA → Phosphate + 2 H+ + ADP + Malonyl-CoA  (cytosol)

247. b-ketoacyl synthetase (Iso-C17:0) (rxn05275_c0)
   17 H+ + 12 NADPH + 6 Malonyl-CoA + Isovaleryl-CoA → 5 H2O + 6 CO2 + 12 NADP + 7 CoA + fa11  (cytosol)